filtered-Reactions.tbl (DriesClose/Validation-PaRMMoSaHN): tetrahydromonapterin biosynthesis
Organism: an organism or community that the file does not name
5 reactions and 1 gene.

reaction | equation | compartment | EC | gene rule | PMID
rxn00299_c0: GTP 7,8-8,9-dihydrolase | H2O + GTP → 2 H+ + Formate + 7,8-Dihydroneopterin 3'-triphosphate | cytosol | 3.5.4.16 | BCPNCO_18535 | -
rxn03419_c0: formamidopyrimidine nucleoside triphosphate amidohydrolase | H2O + Formamidopyrimidine nucleoside triphosphate ⇌ H+ + Formate + 2,5-Diaminopyrimidine nucleoside triphosphate | cytosol | 3.5.4.16 | BCPNCO_18535 | -
rxn03421_c0: 2,5-Diaminopyrimidine nucleoside triphosphate mutase | 2,5-Diaminopyrimidine nucleoside triphosphate ⇌ 2,5-Diamino-6-(5'-triphosphoryl-3',4'-trihydroxy-2'-oxopentyl)- amino-4-oxopyrimidine | cytosol | 3.5.4.16 | BCPNCO_18535 | -
rxn03174_c0: 2-Amino-4-hydroxy-6-(erythro-1,2,3-trihydroxypropyl) dihydropteridine triphosphate hydrolase | 2,5-Diamino-6-(5'-triphosphoryl-3',4'-trihydroxy-2'-oxopentyl)- amino-4-oxopyrimidine → H2O + 7,8-Dihydroneopterin 3'-triphosphate | cytosol | 3.5.4.16 | BCPNCO_18535 | -
rxn00302_c0: GTP 8,9-hydrolase | H2O + GTP → H+ + Formamidopyrimidine nucleoside triphosphate | cytosol | 3.5.4.16 | BCPNCO_18535 | -